Nucleotides and nucleic acids in Bacillus thuringiensis YBT 1518
Subsystem of EMBL GEMs Bacillus thuringiensis YBT 1518, a genome-scale metabolic model of Bacillus thuringiensis YBT 1518. It holds 13 reactions and 8 genes.
The model file names no subsystems; reactions are grouped by the subsystem or pathway that their identifiers have in BiGG, VMH, KEGG or MetaCyc, so a group may be only a fragment of its pathway.

- H2O + 3'-AMP -> Adenosine + Phosphate in the cytosol. 3  nucleotidase  3  AMP (EC 3.1.3.6), encoded by WP_023522973.1.
- H2O + 3'-UMP -> Phosphate + Uridine in the cytosol. 3  nucleotidase  3  UMP (EC 3.1.3.6), encoded by WP_023522973.1.
- H2O + 3'-cmp -> Cytidine + Phosphate in the cytosol. 3  nucleotidase  3  cMP (EC 3.1.3.6), encoded by WP_023522973.1.
- H2O + 3'-GMP -> Guanosine + Phosphate in the cytosol. 3  nucleotidase  guanosine 3  phosphate (EC 3.1.3.6), encoded by WP_023522973.1.
- ATP + Deoxycytidine -> ADP + DCMP + H+ in the cytosol. Deoxycytidine kinase (EC 2.7.1.145, 2.7.1.213, 2.7.1.74), encoded by WP_023520809.1.
- ATP + Deoxyinosine -> ADP + DIMP in the cytosol. Deoxyinosine kinase, encoded by WP_000148218.1.
- GTP + NAD+ -> GDP + H+ + NADP+ in the cytosol. NAD kinase  GTP (EC 2.7.1.23), encoded by WP_000673190.1.
- DATP + NAD+ -> DADP + H+ + NADP+ in the cytosol. NAD kinase  dATP (EC 2.7.1.23), encoded by WP_000673190.1.
- DGTP + NAD+ -> DGDP + H+ + NADP+ in the cytosol. NAD kinase  dGTP (EC 2.7.1.23), encoded by WP_000673190.1.
- DCTP + NAD+ -> DCDP + H+ + NADP+ in the cytosol. NAD kinase  dCTP (EC 2.7.1.23), encoded by WP_000673190.1.
- DTTP + NAD+ -> DTDP + H+ + NADP+ in the cytosol. NAD kinase  dTTP (EC 2.7.1.23), encoded by WP_000673190.1.
- ATP + N2-Formyl-N1-(5-phospho-D-ribosyl)glycinamide + L-Glutamine + H2O -> ADP + 2-(Formamido)-N1-(5-phospho-D-ribosyl)acetamidine + L-Glutamate + 2 H+ + Phosphate in the cytosol. Phosphoribosylformylglycinamidine synthase (EC 6.3.5.3), encoded by WP_000055559.1 and WP_000278823.1 and WP_000666785.1.
- ATP + 2-(Formamido)-N1-(5-phospho-D-ribosyl)acetamidine -> ADP + 5-amino-1-(5-phospho-D-ribosyl)imidazole + H+ + Phosphate in the cytosol. Phosphoribosylaminoimidazole synthetase (EC 6.3.3.1), encoded by WP_001262441.1.